NAD Metabolism in an organism or community that the file does not name
Subsystem of SRR9206407.asm1 (Gibbons-Lab/2021_microbiome_course_data), a genome-scale metabolic model of an organism or community that the file does not name. It holds 5 reactions and 4 genes.
The model file names no subsystems; reactions are grouped by the subsystem or pathway that their identifiers have in BiGG, VMH, KEGG or MetaCyc, so a group may be only a fragment of its pathway.

reaction | equation | compartment | EC | gene rule | PMID
NADS2: Nicotinate-mononucleotide adenylyltransferase | ATP + Deamino-NAD+ + L-Glutamine + H2O -> AMP + L-Glutamate + H+ + NAD+ + Diphosphate | cytosol | 6.3.5.1 | k141_16_75 | -
NMNHYD: Nicotinamide ribonucleotide phosphohydrolase | H2O + NMN -> Phosphate + N Ribosylnicotinamide | cytosol | 3.1.3.-, 3.1.3.5 | k141_10_100 | -
PNP: Purine nucleoside phosphorylase | Phosphate + N Ribosylnicotinamide <-> H+ + Nicotinamide + Alpha-D-Ribose 1-phosphate | cytosol | 2.4.2.1 | k141_32_13 or k141_62_5 | -
NP1: Nucleotide phosphatase | H+ + Nicotinate + Alpha-D-Ribose 1-phosphate -> Nicotinate D-ribonucleoside + Phosphate | cytosol | 2.4.2.1 | k141_62_5 | -
NT5C: 5'-nucleotidase | H2O + Nicotinate D-ribonucleotide -> Nicotinate D-ribonucleoside + Phosphate | cytosol | 3.1.3.-, 3.1.3.5 | k141_10_100 | -